515619.6 (emmamglass/Bacterial_Pathogens_GENRE_Database), a genome-scale metabolic model of Agathobacter rectalis ATCC 33656: subsystems with one or two reactions
The model file names no subsystems; reactions are grouped by the subsystem or pathway that their identifiers have in BiGG, VMH, KEGG or MetaCyc, so a group may be only a fragment of its pathway.
Gene identifiers with a prefix, such as ptx:ABW99_20025, appear to be sequence matches in KEGG and can belong to other species.

Streptomycin biosynthesis
1. Hexokinase (rxn34232_c), EC 2.7.1.1, 2.7.1.2
   D-Glucose + ATP ⇌ D-glucose-6-phosphate + ADP + H+  (cytosol)
   Genes: ptx:ABW99_20025 or myl:C3E77_01360 or pbh:AAW51_3022 or ere:EUBREC_2932 or plw:D5F53_09795 or sbr:SY1_10090

lactose degradation II
1. 3-Ketolactose Hydrolase (rxn38162_c), EC 3.2.1.23
   3-Ketolactose + H2O ⇌ 3-Keto-beta-D-galactose + beta-D-Glucose  (cytosol)
   Genes: ere:EUBREC_2034 or ere:EUBREC_2020 or ere:EUBREC_2033 or ere:EUBREC_1385 or fmg:HYN48_03960 or lacs:H4075_15315

Biosynthesis of ansamycins
1. 1-deoxy-1-imino-D-erythrose 4-phosphate synthase (rxn38499_c), EC 2.2.1.1
   ribose-5-phosphate + Aminofructose 6-phosphate ⇌ Iminoerythrose 4-phosphate + Sedoheptulose7-phosphate  (cytosol)
   Genes: ere:EUBREC_0332 or ere:EUBREC_2459 or ere:EUBREC_0331 or ere:EUBREC_2460

Carbon fixation in photosynthetic organisms
1. Transketolase, Putative (rxn31366_c), EC 2.2.1.1
   D-fructose-6-phosphate + Glyceraldehyde3-phosphate ⇌ D-Erythrose4-phosphate + D-Xylulose5-phosphate  (cytosol)
   Genes: ere:EUBREC_0332 or ere:EUBREC_2459 or ere:EUBREC_0331 or ere:EUBREC_2460
2. Sedoheptulose 1,7-Bisphosphate D-Glyceraldehyde-3-Phosphate-Lyase (rxn31868_c), EC 4.1.2.-, 4.1.2.13
   Glycerone-phosphate + D-Erythrose4-phosphate ⇌ Sedoheptulose 1,7-bisphosphate  (cytosol)
   Genes: ere:EUBREC_0700 or htl:HPTL_0834

Metabolism of xenobiotics by cytochrome P450
1. 1,2-Dihydronaphthalene-1,2-diol dehydrogenase (rxn32876_c), EC 1.3.1.20
   1,2-Dihydronaphthalene-1,2-diol + NADP → 1,2-Naphthalenediol + NADPH + H+  (cytosol)
   Genes: ppy:PPE_00921
2. Trichloroethanol:NAD+ oxidoreductase (rxn32682_c), EC 1.1.1.1
   Chloral hydrate + NADH + H+ ⇌ Trichloroethanol + H2O + NAD  (cytosol)
   Genes: rme:Rmet_4943

glycerol degradation V
1. Phosphoenolpyruvate:glycerone phosphotransferase (rxn00745_c), EC 2.7.1.121
   Glycerone + Phosphoenolpyruvate → Pyruvate + Glycerone-phosphate  (cytosol)
   Genes: arca:HC352_05765 or prot:BTA34_13940 or cub:BJK06_17685

cyanate degradation
1. Carbonic acid hydro-lyase (rxn37640_c), EC 4.2.1.1
   H+ + H2CO3 ⇌ H2O + CO2  (cytosol)
   Genes: asip:AQUSIP_11000

Cyanoamino acid metabolism
1. (R)-Prunasin beta-D-glucohydrolase (rxn15343_c), EC 3.2.1.118
   H2O + (R)-Prunasin ⇌ Mandelonitrile + ALPHA-D-GLUCOSE  (cytosol)
   Genes: ere:EUBREC_1044 or ere:EUBREC_2879 or now:GBF35_11770 or pms:KNP414_03467 or noa:BKM31_32915 or ere:EUBREC_2820
2. amygdalin beta-glucosidase (rxn15387_c), EC 3.2.1.117
   (R)-Prunasin + ALPHA-D-GLUCOSE ⇌ (R)-Amygdalin + H2O  (cytosol)
   Genes: ere:EUBREC_1044 or ere:EUBREC_2879 or now:GBF35_11770 or pms:KNP414_03467 or noa:BKM31_32915 or ere:EUBREC_2820

Phenylpropanoid biosynthesis
1. Beta-D-Glucosyl-2-Coumarinate Glucohydrolase (rxn33569_c), EC 3.2.1.21
   beta-D-Glucosyl-2-coumarinate + H2O ⇌ 2-Coumarinate + beta-D-Glucose  (cytosol)
   Genes: ere:EUBREC_1044 or ere:EUBREC_2879 or now:GBF35_11770 or pms:KNP414_03467 or noa:BKM31_32915 or ere:EUBREC_2820
2. S-Adenosyl-L-Methionine:Caffeoyl-Coa 3-O-Methyltransferase (rxn33703_c), EC 2.1.1.104
   5-Hydroxyferuloyl-CoA + S-Adenosyl-L-methionine ⇌ Sinapoyl-CoA + S-Adenosyl-homocysteine + H+  (cytosol)
   Genes: bce:BC4378

Fluorobenzoate degradation
1. 5-fluoromuconolactone lactonohydrolase (rxn07908_c), EC 3.1.1.45
   5-Fluoromuconolactone + H2O ⇌ F- + 2 H+ + Maleylacetate  (cytosol)
   Genes: lgl:AO203_08880
2. 4-fluoromuconolactone lactonohydrolase (rxn07909_c), EC 3.1.1.45
   4-Fluoromuconolactone + H2O ⇌ 2 H+ + F- + Maleylacetate  (cytosol)
   Genes: lgl:AO203_08880

Toluene degradation
1. Dienelactone Hydrolase (rxn16084_c), EC 3.1.1.45
   2-Chloro-5-methyl-cis-dienelactone + H2O ⇌ 2-Chloro-5-methylmaleylacetate + H+  (cytosol)
   Genes: lgl:AO203_08880
2. Dienelactone Hydrolase (rxn16082_c), EC 3.1.1.45
   3-Chloro-2-methylmaleylacetate + H+ → 3-Chloro-2-methyldienelactone + H2O  (cytosol)
   Genes: lgl:AO203_08880

Biosynthesis of unsaturated fatty acids
1. rxn07573 (rxn07573_c), EC 1.1.1.-
   3-Oxostearoyl-CoA + NADPH + H+ ⇌ 3-Hydroxystearoyl-CoA + NADP  (cytosol)
   Genes: rum:CK1_08630 or ere:EUBREC_3145 or ere:EUBREC_2962

superpathway of seleno-compound metabolism
1. O3-Acetyl-L-serine acetate-lyase (adding hydrogen sulfide) (rxn35480_c), EC 2.5.1.47
   O-Acetyl-L-serine + Selenide ⇌ Acetate + Selenocysteine  (cytosol)
   Genes: ere:EUBREC_0318 or ere:EUBREC_2477 or pfla:Pflav_073950

Chloroalkane and chloroalkene degradation
1. Reduced Ferredoxin:Acetylene Oxidoreductase (Atp-Hydrolysing) (rxn06926_c), EC 1.18.6.1
   Ethyne + H2O + ATP + H+ + Reducedferredoxin ⇌ Ethylene + ADP + Phosphate + Oxidizedferredoxin  (cytosol)
   Genes: metf:CFE53_03355 or mig:Metig_1419 or chd:Calhy_2145
2. cis-3-Chloro-2-propene-1-ol:NAD+ oxidoreductase (rxn14089_c), EC 1.1.1.1
   cis-3-Chloro-2-propene-1-ol + NAD ⇌ cis-3-Chloroallyl aldehyde + NADH + H+  (cytosol)
   Genes: sgp:SpiGrapes_1472 or ere:EUBREC_0100 or rme:Rmet_4943

Taurine and hypotaurine metabolism
1. Acetate Kinase (Ec:2.7.2.1) (rxn34299_c), EC 2.7.2.15
   ATP + Acetate ⇌ Acetylphosphate + ADP  (cytosol)
   Genes: ere:EUBREC_1494
2. Acetyl-Coa:Phosphate Acetyltransferase (rxn34298_c), EC 2.3.1.8
   Phosphate + Acetyl-CoA ⇌ CoA + Acetylphosphate  (cytosol)
   Genes: ere:EUBREC_1443

Penicillin and cephalosporin biosynthesis
1. Penicillin hydrolase (rxn07099_c), EC 3.5.2.6
   Penam + H2O ⇌ Penicilloic acid + H+  (cytosol)
   Genes: ada:A5CPEGH6_06590 or ppis:B1L02_06330

Steroid degradation
1. androstenedione:acceptor Delta1-oxidoreductase (rxn16722_c), EC 1.3.99.4
   Androstenedione + A ⇌ AH2 + 1,4-Androstadiene-3,17-dione  (cytosol)
   Genes: ded:DHBDCA_p2416
2. Androsta-1,4-Diene-3,17-Dione,Nadh:Oxygen Oxidoreductase (9Alpha-Hydroxylating) (rxn16701_c), EC 1.14.13.142
   1,4-Androstadiene-3,17-dione + NADH + O2 + H+ → 9alpha-Hydroxyandrosta-1,4-diene-3,17-dione + H2O + NAD  (cytosol)
   Genes: samy:DB32_002248

Naphthalene degradation
1. Alcohol:Nad+ Oxidoreductase (rxn31891_c), EC 1.1.1.1
   (2-Naphthyl)methanol + NAD ⇌ 2-Naphthaldehyde + NADH + H+  (cytosol)
   Genes: sgp:SpiGrapes_1472 or ere:EUBREC_0100 or rme:Rmet_4943
2. 1-Hydroxymethylnaphthalene:Nad+ Oxidoreductase (rxn04726_c), EC 1.1.1.1
   1-Naphthalenemethanol + NAD ⇌ 1-Naphthaldehyde + NADH + H+  (cytosol)
   Genes: sgp:SpiGrapes_1472 or ere:EUBREC_0100 or rme:Rmet_4943

molybdenum cofactor biosynthesis
1. ATP:molybdopterin adenylyltransferase (rxn16574_c), EC 2.7.7.75
   Molybdopterin + ATP ⇌ 5'-O-{[({[(5aR,8R,9aR)-2-amino-4-oxo-6-sulfanyl-7-sulfido-3,5,5a,8,9a,10-hexahydro-4H-pyrano[3,2-g]pteridin-8-yl]methoxy}phosphinato)oxy]phosphinato}adenosine + PPi  (cytosol)
   Genes: blau:DQQ01_04415 or rpne:NCTC8284_03738 or ere:EUBREC_3167
2. Adenylyl-Molybdopterin:Molybdate Molybdate Transferase (Amp-Forming) (rxn16583_c), EC 2.10.1.1
   Molybdate + H+ + 5'-O-{[({[(5aR,8R,9aR)-2-amino-4-oxo-6-sulfanyl-7-sulfido-3,5,5a,8,9a,10-hexahydro-4H-pyrano[3,2-g]pteridin-8-yl]methoxy}phosphinato)oxy]phosphinato}adenosine ⇌ Mo-molybdopterin + H2O + AMP  (cytosol)
   Genes: iva:Isova_2221 or aai:AARI_04680

fatty acid beta-oxidation II (peroxisome)
1. Acyl-Coa Oxidase (rxn35693_c), EC 1.3.3.6
   Hexanoyl-CoA + O2 → (2E)-Hexenoyl-CoA + H2O2  (cytosol)
   Genes: ere:EUBREC_0735 or fnu:FN1424

C5-Branched dibasic acid metabolism
1. Succinyl-CoA:citramalate CoA-transferase (rxn01734_c), EC 2.8.3.20, 2.8.3.7
   Itaconate + Succinyl-CoA ⇌ Itaconyl-CoA + Succinate  (cytosol)
   Genes: rim:ROI_02670

Caprolactam degradation
1. epsilon-Caprolactone lactonohydrolase (rxn02663_c), EC 3.1.1.-, 3.1.1.17
   2-Oxepanone + H2O → 6-Hydroxyhexanoate + H+  (cytosol)
   Genes: ere:EUBREC_2418 or lmoi:VV02_16325

Steroid hormone biosynthesis
1. Estrone 3-sulfate sulfohydrolase (rxn02798_c), EC 3.1.6.1, 3.1.6.2
   Estrone 3-sulfate + H2O → Estrone + Sulfate + H+  (cytosol)
   Genes: vir:X953_15095

citrate lyase activation
1. Atp:3'-Dephospho-Coa 5-Triphosphoribosyltransferase (rxn09320_c), EC 2.4.2.52, 2.7.8.25
   ATP + Dephospho-CoA ⇌ 2'-(5''-triphosphoribosyl)-3'-dephospho-CoA + Adenine  (cytosol)
   Genes: auh:AWM75_07060

Phosphonate and phosphinate metabolism
1. CTP:choline-phosphate cytidylyltransferase (rxn01885_c), EC 2.7.7.15
   2-Trimethylaminoethylphosphonate + CTP ⇌ CMP-2-trimethylaminoethylphosphonate + PPi + H+  (cytosol)
   Genes: ere:EUBREC_2650

acetyl-CoA fermentation to butanoate II
1. (S)-3-Hydroxybutanoyl-CoA:NADP+ oxidoreductase (rxn03861_c), EC 1.1.1.157, 1.1.1.36
   3-Hydroxybutanoyl-CoA + NADP ⇌ Acetoacetyl-CoA + NADPH + H+  (cytosol)
   Genes: ere:EUBREC_0734

Styrene degradation
1. Acrylamidase (rxn38278_c), EC 3.5.1.4
   Acrylamide + H2O → Acrylate + NH3  (cytosol)
   Genes: vei:Veis_0353 or lagg:B0E33_10030

Nitrotoluene degradation
1. rxn07824 (rxn07824_c), EC 1.12.99.6, 1.2.7.1, 1.2.99.2
   2,4-Diamino-6-nitrotoluene ⇌ 2,4-Diamino-6-hydroxylaminotoluene  (cytosol)
   Genes: twi:Thewi_0374

Zeatin biosynthesis
1. delta2-isopentenyl-diphosphate:tRNA isopentenyltransferase (rxn14073_c), EC 2.5.1.75
   tRNA + DMAPP ⇌ tRNA containing 6-isopentenyladenosine + PPi  (cytosol)
   Genes: ere:EUBREC_1748

Biosynthesis of type II polyketide products
1. R09354 (rxn16195_c)
   Plicamycin → 4'-keto-mithramycin + 2 H+  (cytosol)
   Genes: ag:CAK50787

Polyketide sugar unit biosynthesis
1. S-Adenosyl-L-Methionine:Dtdp-3-Amino-3,4,6-Trideoxy-Alpha-D-Glucopyranose 3-N,N-Dimethyltransferase (rxn03814_c), EC 2.1.1.234
   dTDP-3-amino-3,4,6-trideoxy-alpha-D-glucose + 2 S-Adenosyl-L-methionine → dTDP-alpha-D-desosamine + 2 S-Adenosyl-homocysteine + 2 H+  (cytosol)
   Genes: ag:AAC68678

Biosynthesis of vancomycin group antibiotics
1. rxn04482 (rxn04482_c)
   (S)-4-Hydroxymandelate + FMN ⇌ 4-Hydroxybenzoylformate + FMNH2  (cytosol)
   Genes: fpra:CG447_04040

Arachidonic acid metabolism
1. Glutathione: 15-HPETE oxidoreductase (rxn04841_c), EC 1.11.1.9
   15(S)-HPETE + 2 GSH → Oxidized glutathione + 15(S)-HETE + H2O  (cytosol)
   Genes: apm:HIMB5_00006620
2. Glutathione: 5-HPETE oxidoreductase (rxn04840_c), EC 1.11.1.9
   5(S)-HPETE + 2 GSH → 5-HETE + H2O + Oxidized glutathione  (cytosol)
   Genes: apm:HIMB5_00006620

Retinol metabolism
1. Retinol Dehydrogenase (rxn32074_c), EC 1.1.1.1, 1.1.1.105
   Retinol + NAD ⇌ Retinal + NADH + H+  (cytosol)
   Genes: rme:Rmet_4943

N-Glycan biosynthesis
1. GDPmannose:dolichyl-phosphate O-beta-D-mannosyltransferase (rxn05918_c), EC 2.4.1.83
   Dolichyl phosphate + H+ + GDP-mannose ⇌ Dolichyl phosphate D-mannose + GDP  (cytosol)
   Genes: mag:amb1082

Butirosin and neomycin biosynthesis
1. FMN reductase (rxn13939_c), EC 1.5.1.-, 1.5.1.29, 1.5.1.38
   NADPH + FMN + H+ ⇌ NADP + FMNH2  (cytosol)
   Genes: bcu:BCAH820_1713

oleate biosynthesis III (cyanobacteria)
1. glycerol-3-phosphate acyltransferase (C18:0) (rxn34959_c)
   Glycerol-3-phosphate + Stearoyl-[acyl-carrier protein] ⇌ 1-octadecanoyl-sn-glycerol 3-phosphate + ACP  (cytosol)

Biosynthesis of 12-, 14- and 16-membered macrolides
1. R06459 (rxn15620_c)
   6 Methylmalonyl-CoA + 5 NADPH + 12 H+ + Malonyl-CoA → Narbonolide + 2 H2O + 5 NADP + 7 CoA + 7 CO2  (cytosol)

peptidoglycan biosynthesis II (staphylococci)
1. RXN-11065 (rxn21365_c), EC 3.4.16.4
   2 [N-acetylglucosamine-N-acetylmuramoyl-L-alanyl-D-glutamyl-L-lysyl-(Gly5)-D-alanyl-D-alanine]2 diphospho-undecaprenyl + 3 H2O → N-acetylglucosamine--N-acetylmuramoyl-(tetrapeptide) diphospho-undecaprenol dimer with D,D cross-link (S. aureus) + 4 D-Alanine + Bactoprenyl diphosphate  (cytosol)
2. rxn44448_c
   2 [N-acetylglucosamine-N-acetylmuramoyl-L-alanyl-D-glutamyl-L-lysyl-(Gly5)-D-alanyl-D-alanine]2 diphospho-undecaprenyl ⇌ D-Alanine + N-acetylglucosamine--N-acetylmuramoyl-(tetrapeptide) diphospho-undecaprenol dimer with D,D cross-link (S. aureus)  (cytosol)

glycolate degradation II
1. RXN-1744 (rxn23730_c)
   H+ + 6 Glycolate → 4 H2O + 2 CO2 + Acetate + 2 Succinate  (cytosol)

enterobacterial common antigen biosynthesis
1. Udp-N-Acetyl-D-Glucosamine:Undecaprenyl-Phosphate N-Acetyl-D-Glucosamine Phosphotransferase (rxn08040_c), EC 2.7.8.33
   UDP-N-acetylglucosamine + Undecaprenylphosphate ⇌ Undecaprenyl diphospho N-acetyl-glucosamine + UMP  (cytosol)

sulfur reduction II (via polysulfide)
1. rxn42066_c, EC 1.12.98.4
   H2 → H2S  (cytosol)

yersiniabactin biosynthesis
1. yersiniabactin synthase (rxn21403_c)
   (salicyl)adenylate + NADPH + 3 S-Adenosyl-L-methionine + 8 H+ + Malonyl-CoA + 3 L-Cysteine → Yersiniabactin + 8 H2O + NADP + CoA + AMP + 3 S-Adenosyl-homocysteine  (cytosol)
2. rxn44229_c
   6 NADPH + 3 S-Adenosyl-L-methionine + 3 H+ + Malonyl-CoA + 3 L-Cysteine + (salicyl)adenylate ⇌ 8 H2O + 6 NADP + CoA + AMP + Yersiniabactin  (cytosol)

iron reduction and absorption
1. RXN-9458.ce (rxn25583_c)
   2 Fe2+ [extracellular] ⇌ 2 Fe2+ [cytosol]

Lipoic acid metabolism
1. octanoyl-[acp]:sulfur sulfurtransferase (rxn07582_c), EC 2.8.1.8
   2 S-Adenosyl-L-methionine + 2 S + Octanoyl-ACP ⇌ Lipoyl-ACP + 2 L-Methionine + 2 5'-Deoxyadenosine  (cytosol)

pyridoxal 5'-phosphate biosynthesis II
1. Pyridoxal 5'-Phosphate Synthase (Glutamine Hydrolyzing) (rxn21635_c), EC 4.3.3.6
   L-Glutamine + ribose-5-phosphate + Glyceraldehyde3-phosphate → 3 H2O + Phosphate + Pyridoxal phosphate + L-Glutamate + H+  (cytosol)

narbomycin, pikromycin and novapikromycin biosynthesis
1. rxn42178_c, EC 2.3.1.240
   5 NADPH + 12 H+ + Malonyl-CoA → 2 H2O + 5 NADP + 7 CoA + 7 CO2 + Narbonolide  (cytosol)

poly(ribitol phosphate) wall teichoic acid biosynthesis I (B. subtilis)
1. Udp-N-Acetyl-D-Mannosamine:N-Acetyl-Beta-D-Glucosaminyldiphosphoundecaprenol Beta-1,4-N-Acetylmannosaminyltransferase (rxn03852_c), EC 2.4.1.187
   UDP-N-acetyl-D-mannosamine + Undecaprenyl diphospho N-acetyl-glucosamine ⇌ N-Acetyl-beta-D-mannosaminyl-1,4-N-acetyl-D- glucosaminyldiphosphoundecaprenol + UDP  (cytosol)

nitrogen fixation I (ferredoxin)
1. NITROGENASE-RXN (rxn20289_c), EC 1.18.6.1
   16 H2O + 16 ATP + N2 + 8 Reduced-ferredoxins ⇌ 16 ADP + 16 Phosphate + 2 NH3 + 6 H+ + H2 + 8 Oxidized-ferredoxins  (cytosol)

archaetidylserine and archaetidylethanolamine biosynthesis
1. rxn45744_c
   (2S)-2,3-bis{[(3R,7R,11R)-3,7,11,15-tetramethylhexadecyl]oxy}propyl phosphate + 16 Oxidized-ferredoxins ⇌ 2,3-Bis-O-(geranylgeranyl)glycerol 1-phosphate + 16 H+ + 16 Reduced-ferredoxins  (cytosol)